Reactions with no subsystem in Saccharomyces cerevisiae S288C (part 37 of 120)
Subsystem of modelSCE_hLF (edkerk/pcSecYeastSpecies), a genome-scale metabolic model of Saccharomyces cerevisiae S288C. It holds 21266 reactions and 874 genes.

8319. YLR372W cycle accumulation sec acc kar2p complex
   90 H2O + 90 ATP + YLR372W_misf2 => 90 H+ + 90 phosphate + 90 ADP + YLR372W_misfolding_acc  (endoplasmic reticulum)

8320. YLR372W ERAD sec Dsk2p Rad23p Uba1p complex
   YLR372W_misf_G6 => YLR372W_misfolding  (cytoplasm)

8321. YLR372W_degradation_misfolding_c
   YLR372W_misfolding => YLR372W_subunit  (cytoplasm)

8322. r_YLR372W_subunit_degradation
   448 H2O + 448 ATP + YLR372W_subunit => 448 H+ + 448 phosphate + 12 L-glutamate + 5 L-methionine + 21 L-alanine + 11 L-glutamine + 448 ADP + 4 L-aspartate + 19 L-glycine + 7 L-arginine + 12 L-asparagine + 30 L-serine + 5 L-cysteine + 10 L-histidine + 27 L-isoleucine + 8 L-proline + 23 L-threonine + 8 L-tryptophan + 24 L-tyrosine + 44 L-leucine + 22 L-lysine + 26 L-phenylalanine + 28 L-valine  (cytoplasm)

8323. YLR372W_COPII_TransM_ERGL1B_sec_Sec12p_Sar1p_Sec23p_Sec24p_Bet1p_Bos1p_complex Pre budding complex forming for soluble proteins
   H2O + GTP + YLR372W => H+ + phosphate + GDP + YLR372W_COP_coated  (endoplasmic reticulum)

8324. YLR372W Mature
   YLR372W => YLR372W_mature  (Golgi)

8325. YLR372W_mature_GLER3_final demand
   YLR372W_mature => YLR372W_folding  (endoplasmic reticulum)

8326. YLR382C folding into m
   YLR382C_peptide => YLR382C_folding  (mitochondrion)

8327. YLR382C Misfolding
   YLR382C_folding => YLR382C_misfolding  (mitochondrion)

8328. YLR382C Misfolding
   YLR382C_misfolding => YLR382C_subunit  (mitochondrion)

8329. YLR386W ERAD misfold sec Kar2p complex
   22 H2O + 22 ATP + YLR386W => 22 H+ + 22 phosphate + 22 ADP + YLR386W_misf  (endoplasmic reticulum)

8330. YLR386W_ERAD2B
   YLR386W_misf => YLR386W_misf_G1  (endoplasmic reticulum)

8331. YLR386W_ER no real function3
   YLR386W_misf_G1 => YLR386W_misf_G2  (endoplasmic reticulum)

8332. YLR386W_ER no real function4
   YLR386W_misf_G2 => YLR386W_misf_G3  (endoplasmic reticulum)

8333. YLR386W_GPImisfoldII
   YLR386W_misf_G3 => YLR386W_misf_G4  (endoplasmic reticulum)

8334. YLR386W_Survaliancecplx formation of misfoled protein_Yos9p_Hrd3p_Hrd1p_Usa1p_Der1p
   YLR386W_misf_G4 => YLR386W_misf_G5  (endoplasmic reticulum)

8335. YLR386W_cycle_accumulation
   YLR386W_misf => YLR386W_misf2  (endoplasmic reticulum)

8336. YLR386W cycle accumulation sec acc kar2p complex
   220 H2O + 220 ATP + YLR386W_misf2 => 220 H+ + 220 phosphate + 220 ADP + YLR386W_misfolding_acc  (endoplasmic reticulum)

8337. YLR386W ERAD sec Dsk2p Rad23p Uba1p complex
   YLR386W_misf_G6 => YLR386W_misfolding  (cytoplasm)

8338. YLR386W_degradation_misfolding_c
   YLR386W_misfolding => YLR386W_subunit  (cytoplasm)

8339. r_YLR386W_subunit_degradation
   1144 H2O + 1144 ATP + YLR386W_subunit => 1144 H+ + 1144 phosphate + 56 L-glutamate + 21 L-methionine + 46 L-alanine + 36 L-glutamine + 1144 ADP + 59 L-aspartate + 31 L-glycine + 37 L-arginine + 56 L-asparagine + 81 L-serine + 13 L-cysteine + 15 L-histidine + 68 L-isoleucine + 31 L-proline + 40 L-threonine + 5 L-tryptophan + 28 L-tyrosine + 125 L-leucine + 56 L-lysine + 34 L-phenylalanine + 43 L-valine  (cytoplasm)

8340. YLR386W_s_COPII_normal_ERGL1A_sec_Sec12p_Sar1p_Sec23p_Sec24p_Erv29p_Bet1p_Bos1p_complex Pre budding complex forming for soluble proteins
   H2O + GTP + YLR386W => H+ + phosphate + GDP + YLR386W_COP_coated  (endoplasmic reticulum)

8341. YLR386W Mature
   YLR386W => YLR386W_mature  (Golgi)

8342. YLR393W folding into m
   YLR393W_peptide => YLR393W_folding  (mitochondrion)

8343. YLR393W Misfolding
   YLR393W_folding => YLR393W_misfolding  (mitochondrion)

8344. YLR393W Misfolding
   YLR393W_misfolding => YLR393W_subunit  (mitochondrion)

8345. YLR395C folding into m
   YLR395C_peptide => YLR395C_folding  (mitochondrion)

8346. YLR395C Misfolding
   YLR395C_folding => YLR395C_misfolding  (mitochondrion)

8347. YLR395C Misfolding
   YLR395C_misfolding => YLR395C_subunit  (mitochondrion)

8348. YLR420W folding into n
   YLR420W_peptide => YLR420W_folding  (nucleus)

8349. YLR420W Misfolding
   YLR420W_folding => YLR420W_misfolding  (nucleus)

8350. YLR420W Misfolding
   YLR420W_misfolding => YLR420W_subunit  (nucleus)

8351. YLR447C ERAD misfold sec Kar2p complex
   9 H2O + 9 ATP + YLR447C => 9 H+ + 9 phosphate + 9 ADP + YLR447C_misf  (endoplasmic reticulum)

8352. YLR447C_ERAD2B
   YLR447C_misf => YLR447C_misf_G1  (endoplasmic reticulum)

8353. YLR447C_ER no real function3
   YLR447C_misf_G1 => YLR447C_misf_G2  (endoplasmic reticulum)

8354. YLR447C_ER no real function4
   YLR447C_misf_G2 => YLR447C_misf_G3  (endoplasmic reticulum)

8355. YLR447C_GPImisfoldII
   YLR447C_misf_G3 => YLR447C_misf_G4  (endoplasmic reticulum)

8356. YLR447C_Survaliancecplx formation of misfoled protein_Yos9p_Hrd3p_Hrd1p_Usa1p_Der1p
   YLR447C_misf_G4 => YLR447C_misf_G5  (endoplasmic reticulum)

8357. YLR447C_cycle_accumulation
   YLR447C_misf => YLR447C_misf2  (endoplasmic reticulum)

8358. YLR447C cycle accumulation sec acc kar2p complex
   90 H2O + 90 ATP + YLR447C_misf2 => 90 H+ + 90 phosphate + 90 ADP + YLR447C_misfolding_acc  (endoplasmic reticulum)

8359. YLR447C ERAD sec Dsk2p Rad23p Uba1p complex
   YLR447C_misf_G6 => YLR447C_misfolding  (cytoplasm)

8360. YLR447C_degradation_misfolding_c
   YLR447C_misfolding => YLR447C_subunit  (cytoplasm)

8361. r_YLR447C_subunit_degradation
   448 H2O + 448 ATP + YLR447C_subunit => 448 H+ + 448 phosphate + 28 L-glutamate + 9 L-methionine + 20 L-alanine + 16 L-glutamine + 448 ADP + 24 L-aspartate + 16 L-glycine + 15 L-arginine + 22 L-asparagine + 24 L-serine + 6 L-cysteine + 5 L-histidine + 24 L-isoleucine + 9 L-proline + 22 L-threonine + 4 L-tryptophan + 21 L-tyrosine + 38 L-leucine + 12 L-lysine + 17 L-phenylalanine + 14 L-valine  (cytoplasm)

8362. YLR447C_s_COPII_normal_ERGL1A_sec_Sec12p_Sar1p_Sec23p_Sec24p_Erv29p_Bet1p_Bos1p_complex Pre budding complex forming for soluble proteins
   H2O + GTP + YLR447C => H+ + phosphate + GDP + YLR447C_COP_coated  (endoplasmic reticulum)

8363. YLR447C Mature
   YLR447C => YLR447C_mature  (Golgi)

8364. YLR450W_degradation_misfolding_c
   YLR450W_misfolding => YLR450W_subunit  (cytoplasm)

8365. r_YLR450W_subunit_degradation
   1331 H2O + 1331 ATP + YLR450W_subunit => 1331 H+ + 1331 phosphate + 51 L-glutamate + 25 L-methionine + 75 L-alanine + 29 L-glutamine + 1331 ADP + 44 L-aspartate + 54 L-glycine + 36 L-arginine + 55 L-asparagine + 97 L-serine + 18 L-cysteine + 20 L-histidine + 81 L-isoleucine + 41 L-proline + 61 L-threonine + 7 L-tryptophan + 42 L-tyrosine + 118 L-leucine + 57 L-lysine + 42 L-phenylalanine + 72 L-valine  (cytoplasm)

8366. YLR450W M8 GLNG Golgi N linked glycosylation I sec Och1p complex
   2 GDP-alpha-D-mannose + YLR450W_M8 => 2 GDP + YLR450W_M8_GNG_G1  (Golgi)

8367. YLR450W M8 GLNG Golgi N linked glycosylation II sec MPOLI complex
   18 GDP-alpha-D-mannose + YLR450W_M8_GNG_G1 => 18 GDP + YLR450W_M8_GNG_G2  (Golgi)

8368. YLR450W M8 GLNG Golgi N linked glycosylation III sec MPoLII complex
   60 GDP-alpha-D-mannose + YLR450W_M8_GNG_G2 => 60 GDP + YLR450W_M8_GNG_G3  (Golgi)

8369. YLR450W M8 GLNG Golgi N linked glycosylation II sec Mnn1p Mnn2p Mnn5p complex
   2 GDP-alpha-D-mannose + YLR450W_M8_GNG_G3 => 2 GDP + YLR450W_M8_GNG_G4  (Golgi)

8370. YLR450W_M8_GNG_G4 Mature
   YLR450W_M8_GNG_G4 => YLR450W_M8_GNG_G4_mature  (Golgi)

8371. YML004C folding into n
   YML004C_peptide => YML004C_folding  (nucleus)

8372. YML004C Misfolding
   YML004C_folding => YML004C_misfolding  (nucleus)

8373. YML004C Misfolding
   YML004C_misfolding => YML004C_subunit  (nucleus)

8374. YML008C folding into m
   YML008C_peptide => YML008C_folding  (mitochondrion)

8375. YML008C Misfolding
   YML008C_folding => YML008C_misfolding  (mitochondrion)

8376. YML008C Misfolding
   YML008C_misfolding => YML008C_subunit  (mitochondrion)

8377. YML042W folding into m
   YML042W_peptide => YML042W_folding  (mitochondrion)

8378. YML042W Misfolding
   YML042W_folding => YML042W_misfolding  (mitochondrion)

8379. YML042W Misfolding
   YML042W_misfolding => YML042W_subunit  (mitochondrion)

8380. YML054C folding into m
   YML054C_peptide => YML054C_folding  (mitochondrion)

8381. YML054C Misfolding
   YML054C_folding => YML054C_misfolding  (mitochondrion)

8382. YML054C Misfolding
   YML054C_misfolding => YML054C_subunit  (mitochondrion)

8383. YML059C ERAD misfold sec Kar2p complex
   42 H2O + 42 ATP + YML059C => 42 H+ + 42 phosphate + 42 ADP + YML059C_misf  (endoplasmic reticulum)

8384. YML059C_ERAD2B
   YML059C_misf => YML059C_misf_G1  (endoplasmic reticulum)

8385. YML059C_ER no real function3
   YML059C_misf_G1 => YML059C_misf_G2  (endoplasmic reticulum)

8386. YML059C_ER no real function4
   YML059C_misf_G2 => YML059C_misf_G3  (endoplasmic reticulum)

8387. YML059C_GPImisfoldII
   YML059C_misf_G3 => YML059C_misf_G4  (endoplasmic reticulum)

8388. YML059C sec Cue1p Ubc6p Ubc7p Hrd1p Hrd3p Der1p complex
   YML059C_misf_G4 => YML059C_misf_G5  (endoplasmic reticulum)

8389. YML059C_ERADM2_sec_Cue1p_Ubc6p_Ubc7p_Doa10p_complex
   YML059C_misf_G4 => YML059C_misf_G5  (endoplasmic reticulum)

8390. YML059C_cycle_accumulation
   YML059C_misf => YML059C_misf2  (endoplasmic reticulum)

8391. YML059C cycle accumulation sec acc kar2p complex
   420 H2O + 420 ATP + YML059C_misf2 => 420 H+ + 420 phosphate + 420 ADP + YML059C_misfolding_acc  (endoplasmic reticulum)

8392. YML059C ERAD sec Dsk2p Rad23p Uba1p complex
   YML059C_misf_G6 => YML059C_misfolding  (cytoplasm)

8393. YML059C_degradation_misfolding_c
   YML059C_misfolding => YML059C_subunit  (cytoplasm)

8394. r_YML059C_subunit_degradation
   2182 H2O + 2182 ATP + YML059C_subunit => 2182 H+ + 2182 phosphate + 85 L-glutamate + 38 L-methionine + 85 L-alanine + 60 L-glutamine + 2182 ADP + 79 L-aspartate + 95 L-glycine + 74 L-arginine + 100 L-asparagine + 203 L-serine + 10 L-cysteine + 50 L-histidine + 105 L-isoleucine + 78 L-proline + 119 L-threonine + 16 L-tryptophan + 57 L-tyrosine + 169 L-leucine + 94 L-lysine + 71 L-phenylalanine + 92 L-valine  (cytoplasm)

8395. YML059C_COPII_TransM_ERGL1B_sec_Sec12p_Sar1p_Sec23p_Sec24p_Bet1p_Bos1p_complex Pre budding complex forming for soluble proteins
   H2O + GTP + YML059C => H+ + phosphate + GDP + YML059C_COP_coated  (endoplasmic reticulum)

8396. YML059C Mature
   YML059C => YML059C_mature  (Golgi)

8397. YML075C_degradation_misfolding_c
   YML075C_misfolding => YML075C_subunit  (cytoplasm)

8398. r_YML075C_subunit_degradation
   1342 H2O + 1342 ATP + YML075C_subunit => 1342 H+ + 1342 phosphate + 55 L-glutamate + 24 L-methionine + 88 L-alanine + 25 L-glutamine + 1342 ADP + 47 L-aspartate + 59 L-glycine + 41 L-arginine + 49 L-asparagine + 99 L-serine + 17 L-cysteine + 18 L-histidine + 67 L-isoleucine + 36 L-proline + 63 L-threonine + 8 L-tryptophan + 32 L-tyrosine + 111 L-leucine + 62 L-lysine + 45 L-phenylalanine + 88 L-valine  (cytoplasm)

8399. YML075C M8 GLNG Golgi N linked glycosylation I sec Och1p complex
   6 GDP-alpha-D-mannose + YML075C_M8 => 6 GDP + YML075C_M8_GNG_G1  (Golgi)

8400. YML075C M8 GLNG Golgi N linked glycosylation II sec MPOLI complex
   54 GDP-alpha-D-mannose + YML075C_M8_GNG_G1 => 54 GDP + YML075C_M8_GNG_G2  (Golgi)

8401. YML075C M8 GLNG Golgi N linked glycosylation III sec MPoLII complex
   180 GDP-alpha-D-mannose + YML075C_M8_GNG_G2 => 180 GDP + YML075C_M8_GNG_G3  (Golgi)

8402. YML075C M8 GLNG Golgi N linked glycosylation II sec Mnn1p Mnn2p Mnn5p complex
   6 GDP-alpha-D-mannose + YML075C_M8_GNG_G3 => 6 GDP + YML075C_M8_GNG_G4  (Golgi)

8403. YML075C_M8_GNG_G4 Mature
   YML075C_M8_GNG_G4 => YML075C_M8_GNG_G4_mature  (Golgi)

8404. YML081C_A folding into m
   YML081C_A_peptide => YML081C_A_folding  (mitochondrion)

8405. YML081C_A Misfolding
   YML081C_A_folding => YML081C_A_misfolding  (mitochondrion)

8406. YML081C_A Misfolding
   YML081C_A_misfolding => YML081C_A_subunit  (mitochondrion)

8407. YML082W folding into n
   YML082W_peptide => YML082W_folding  (nucleus)

8408. YML082W Misfolding
   YML082W_folding => YML082W_misfolding  (nucleus)

8409. YML082W Misfolding
   YML082W_misfolding => YML082W_subunit  (nucleus)

8410. YML086C folding into m
   YML086C_peptide => YML086C_folding  (mitochondrion)

8411. YML086C Misfolding
   YML086C_folding => YML086C_misfolding  (mitochondrion)

8412. YML086C Misfolding
   YML086C_misfolding => YML086C_subunit  (mitochondrion)

8413. YML106W folding into n
   YML106W_peptide => YML106W_folding  (nucleus)

8414. YML106W Misfolding
   YML106W_folding => YML106W_misfolding  (nucleus)

8415. YML106W Misfolding
   YML106W_misfolding => YML106W_subunit  (nucleus)

8416. YML110C folding into m
   YML110C_peptide => YML110C_folding  (mitochondrion)

8417. YML110C Misfolding
   YML110C_folding => YML110C_misfolding  (mitochondrion)

8418. YML110C Misfolding
   YML110C_misfolding => YML110C_subunit  (mitochondrion)

8419. YML120C folding into m
   YML120C_peptide => YML120C_folding  (mitochondrion)

8420. YML120C Misfolding
   YML120C_folding => YML120C_misfolding  (mitochondrion)

8421. YML120C Misfolding
   YML120C_misfolding => YML120C_subunit  (mitochondrion)

8422. YML123C ERAD misfold sec Kar2p complex
   15 H2O + 15 ATP + YML123C => 15 H+ + 15 phosphate + 15 ADP + YML123C_misf  (endoplasmic reticulum)

8423. YML123C_ERAD2B
   YML123C_misf => YML123C_misf_G1  (endoplasmic reticulum)

8424. YML123C_ER no real function3
   YML123C_misf_G1 => YML123C_misf_G2  (endoplasmic reticulum)

8425. YML123C_ER no real function4
   YML123C_misf_G2 => YML123C_misf_G3  (endoplasmic reticulum)

8426. YML123C_GPImisfoldII
   YML123C_misf_G3 => YML123C_misf_G4  (endoplasmic reticulum)

8427. YML123C_Survaliancecplx formation of misfoled protein_Yos9p_Hrd3p_Hrd1p_Usa1p_Der1p
   YML123C_misf_G4 => YML123C_misf_G5  (endoplasmic reticulum)

8428. YML123C_cycle_accumulation
   YML123C_misf => YML123C_misf2  (endoplasmic reticulum)

8429. YML123C cycle accumulation sec acc kar2p complex
   150 H2O + 150 ATP + YML123C_misf2 => 150 H+ + 150 phosphate + 150 ADP + YML123C_misfolding_acc  (endoplasmic reticulum)

8430. YML123C ERAD sec Dsk2p Rad23p Uba1p complex
   YML123C_misf_G6 => YML123C_misfolding  (cytoplasm)

8431. YML123C_degradation_misfolding_c
   YML123C_misfolding => YML123C_subunit  (cytoplasm)

8432. r_YML123C_subunit_degradation
   763 H2O + 763 ATP + YML123C_subunit => 763 H+ + 763 phosphate + 28 L-glutamate + 14 L-methionine + 52 L-alanine + 20 L-glutamine + 763 ADP + 27 L-aspartate + 54 L-glycine + 20 L-arginine + 23 L-asparagine + 35 L-serine + 12 L-cysteine + 18 L-histidine + 54 L-isoleucine + 19 L-proline + 39 L-threonine + 9 L-tryptophan + 20 L-tyrosine + 58 L-leucine + 25 L-lysine + 30 L-phenylalanine + 31 L-valine  (cytoplasm)

8433. YML123C_COPII_TransM_ERGL1B_sec_Sec12p_Sar1p_Sec23p_Sec24p_Bet1p_Bos1p_complex Pre budding complex forming for soluble proteins
   H2O + GTP + YML123C => H+ + phosphate + GDP + YML123C_COP_coated  (endoplasmic reticulum)

8434. YML123C Mature
   YML123C => YML123C_mature  (Golgi)

8435. YML125C ERAD misfold sec Kar2p complex
   8 H2O + 8 ATP + YML125C => 8 H+ + 8 phosphate + 8 ADP + YML125C_misf  (endoplasmic reticulum)

8436. YML125C_ERAD2B
   YML125C_misf => YML125C_misf_G1  (endoplasmic reticulum)

8437. YML125C_ER no real function3
   YML125C_misf_G1 => YML125C_misf_G2  (endoplasmic reticulum)

8438. YML125C_ER no real function4
   YML125C_misf_G2 => YML125C_misf_G3  (endoplasmic reticulum)

8439. YML125C_GPImisfoldII
   YML125C_misf_G3 => YML125C_misf_G4  (endoplasmic reticulum)

8440. YML125C_Survaliancecplx formation of misfoled protein_Yos9p_Hrd3p_Hrd1p_Usa1p_Der1p
   YML125C_misf_G4 => YML125C_misf_G5  (endoplasmic reticulum)

8441. YML125C_cycle_accumulation
   YML125C_misf => YML125C_misf2  (endoplasmic reticulum)

8442. YML125C cycle accumulation sec acc kar2p complex
   80 H2O + 80 ATP + YML125C_misf2 => 80 H+ + 80 phosphate + 80 ADP + YML125C_misfolding_acc  (endoplasmic reticulum)

8443. YML125C ERAD sec Dsk2p Rad23p Uba1p complex
   YML125C_misf_G6 => YML125C_misfolding  (cytoplasm)

8444. YML125C_degradation_misfolding_c
   YML125C_misfolding => YML125C_subunit  (cytoplasm)

8445. r_YML125C_subunit_degradation
   378 H2O + 378 ATP + YML125C_subunit => 378 H+ + 378 phosphate + 17 L-glutamate + 6 L-methionine + 15 L-alanine + 7 L-glutamine + 378 ADP + 19 L-aspartate + 20 L-glycine + 13 L-arginine + 13 L-asparagine + 21 L-serine + L-cysteine + 6 L-histidine + 19 L-isoleucine + 14 L-proline + 15 L-threonine + 4 L-tryptophan + 19 L-tyrosine + 32 L-leucine + 18 L-lysine + 9 L-phenylalanine + 24 L-valine  (cytoplasm)

8446. YML125C_COPII_TransM_ERGL1B_sec_Sec12p_Sar1p_Sec23p_Sec24p_Bet1p_Bos1p_complex Pre budding complex forming for soluble proteins
   H2O + GTP + YML125C => H+ + phosphate + GDP + YML125C_COP_coated  (endoplasmic reticulum)

8447. YML125C Mature
   YML125C => YML125C_mature  (Golgi)

8448. YML126C folding into n
   YML126C_peptide => YML126C_folding  (nucleus)

8449. YML126C Misfolding
   YML126C_folding => YML126C_misfolding  (nucleus)

8450. YML126C Misfolding
   YML126C_misfolding => YML126C_subunit  (nucleus)

8451. YML130C_DSB_PDI_BIP_NEFS_complex Formation of folding complex with Kar2ATP and disulfide bond formation
   14.1 H2O + 14.1 ATP + YML130C => 14.1 H+ + 14.1 phosphate + 14.1 ADP + YML130C_Kar2ATPcplx  (endoplasmic reticulum)

8452. YML130C_degradation_misfolding_c
   YML130C_misfolding => YML130C_subunit  (cytoplasm)

8453. r_YML130C_subunit_degradation
   708 H2O + 708 ATP + YML130C_subunit => 708 H+ + 708 phosphate + 34 L-glutamate + 10 L-methionine + 27 L-alanine + 18 L-glutamine + 708 ADP + 43 L-aspartate + 23 L-glycine + 21 L-arginine + 49 L-asparagine + 35 L-serine + 13 L-cysteine + 6 L-histidine + 33 L-isoleucine + 14 L-proline + 33 L-threonine + 11 L-tryptophan + 21 L-tyrosine + 46 L-leucine + 45 L-lysine + 36 L-phenylalanine + 28 L-valine  (cytoplasm)

8454. YML130C DSB M8 GLNG Golgi N linked glycosylation I sec Och1p complex
   9 GDP-alpha-D-mannose + YML130C_DSB_M8 => 9 GDP + YML130C_DSB_M8_GNG_G1  (Golgi)

8455. YML130C DSB M8 GLNG Golgi N linked glycosylation II sec MPOLI complex
   81 GDP-alpha-D-mannose + YML130C_DSB_M8_GNG_G1 => 81 GDP + YML130C_DSB_M8_GNG_G2  (Golgi)

8456. YML130C DSB M8 GLNG Golgi N linked glycosylation III sec MPoLII complex
   270 GDP-alpha-D-mannose + YML130C_DSB_M8_GNG_G2 => 270 GDP + YML130C_DSB_M8_GNG_G3  (Golgi)

8457. YML130C DSB M8 GLNG Golgi N linked glycosylation II sec Mnn1p Mnn2p Mnn5p complex
   9 GDP-alpha-D-mannose + YML130C_DSB_M8_GNG_G3 => 9 GDP + YML130C_DSB_M8_GNG_G4  (Golgi)

8458. YML130C_DSB_M8_GNG_G4 Mature
   YML130C_DSB_M8_GNG_G4 => YML130C_DSB_M8_GNG_G4_mature  (Golgi)

8459. YMR006C_GPI_the luminal part of the protein is attached to a GPI anchor via a phosphoethanolaminethe luminal part of the protein is attached to a GPI anchor via a phosphoethanolamine_GPIR_complex
   6-O-2-O-((2-aminoethyl)phosphoryl)-alpha-D-mannosyl-(1-2)-{alpha-D-mannosyl-2-O-((2-aminoethyl)phosphoryl)-(1-2)-alpha-D-mannosyl-(1-6)-2-O-((2-aminoethyl)phosphoryl)-alpha-D-mannosyl-(1-4)-alpha-D-glucosaminyl}-O-acyl-1-phosphatidyl-1D-myo-inositol + YMR006C => H2O + YMR006C_GPI_G1  (endoplasmic reticulum)

8460. YMR006C_GPI_removal of the unsaturated acyl chain at the sn-2 position of diacylglycerol to form lyso-GPI_Per1p
   H2O + YMR006C_GPI_G2 => oleate + YMR006C_GPI_G3  (endoplasmic reticulum)

8461. YMR006C_GPI_C26 saturated acyl chain is transferred to the sn-2 position_Gup1p
   hexacosanoyl-CoA + YMR006C_GPI_G3 => H+ + CoA + YMR006C_GPI_G4  (endoplasmic reticulum)

8462. YMR006C_degradation_misfolding_c
   YMR006C_misfolding => YMR006C_subunit  (cytoplasm)

8463. r_YMR006C_subunit_degradation
   893 H2O + 893 ATP + YMR006C_subunit => 893 H+ + 893 phosphate + 25 L-glutamate + 14 L-methionine + 55 L-alanine + 12 L-glutamine + 893 ADP + 44 L-aspartate + 52 L-glycine + 17 L-arginine + 60 L-asparagine + 93 L-serine + 10 L-cysteine + 4 L-histidine + 35 L-isoleucine + 27 L-proline + 64 L-threonine + 11 L-tryptophan + 23 L-tyrosine + 59 L-leucine + 24 L-lysine + 29 L-phenylalanine + 30 L-valine  (cytoplasm)

8464. YMR006C GPI G6 M8 GLNG Golgi N linked glycosylation I sec Och1p complex
   25 GDP-alpha-D-mannose + YMR006C_GPI_G6_M8 => 25 GDP + YMR006C_GPI_G6_M8_GNG_G1  (Golgi)

8465. YMR006C GPI G6 M8 GLNG Golgi N linked glycosylation II sec MPOLI complex
   225 GDP-alpha-D-mannose + YMR006C_GPI_G6_M8_GNG_G1 => 225 GDP + YMR006C_GPI_G6_M8_GNG_G2  (Golgi)

8466. YMR006C GPI G6 M8 GLNG Golgi N linked glycosylation III sec MPoLII complex
   750 GDP-alpha-D-mannose + YMR006C_GPI_G6_M8_GNG_G2 => 750 GDP + YMR006C_GPI_G6_M8_GNG_G3  (Golgi)

8467. YMR006C GPI G6 M8 GLNG Golgi N linked glycosylation II sec Mnn1p Mnn2p Mnn5p complex
   25 GDP-alpha-D-mannose + YMR006C_GPI_G6_M8_GNG_G3 => 25 GDP + YMR006C_GPI_G6_M8_GNG_G4  (Golgi)

8468. YMR006C_GPI_G6_M8_GNG_G4 Mature
   YMR006C_GPI_G6_M8_GNG_G4 => YMR006C_GPI_G6_M8_GNG_G4_mature  (Golgi)

8469. YMR008C_GPI_the luminal part of the protein is attached to a GPI anchor via a phosphoethanolaminethe luminal part of the protein is attached to a GPI anchor via a phosphoethanolamine_GPIR_complex
   6-O-2-O-((2-aminoethyl)phosphoryl)-alpha-D-mannosyl-(1-2)-{alpha-D-mannosyl-2-O-((2-aminoethyl)phosphoryl)-(1-2)-alpha-D-mannosyl-(1-6)-2-O-((2-aminoethyl)phosphoryl)-alpha-D-mannosyl-(1-4)-alpha-D-glucosaminyl}-O-acyl-1-phosphatidyl-1D-myo-inositol + YMR008C => H2O + YMR008C_GPI_G1  (endoplasmic reticulum)

8470. YMR008C_GPI_removal of the unsaturated acyl chain at the sn-2 position of diacylglycerol to form lyso-GPI_Per1p
   H2O + YMR008C_GPI_G2 => oleate + YMR008C_GPI_G3  (endoplasmic reticulum)

8471. YMR008C_GPI_C26 saturated acyl chain is transferred to the sn-2 position_Gup1p
   hexacosanoyl-CoA + YMR008C_GPI_G3 => H+ + CoA + YMR008C_GPI_G4  (endoplasmic reticulum)

8472. YMR008C_degradation_misfolding_c
   YMR008C_misfolding => YMR008C_subunit  (cytoplasm)

8473. r_YMR008C_subunit_degradation
   834 H2O + 834 ATP + YMR008C_subunit => 834 H+ + 834 phosphate + 21 L-glutamate + 10 L-methionine + 56 L-alanine + 15 L-glutamine + 834 ADP + 47 L-aspartate + 51 L-glycine + 19 L-arginine + 60 L-asparagine + 71 L-serine + 9 L-cysteine + 6 L-histidine + 31 L-isoleucine + 24 L-proline + 46 L-threonine + 13 L-tryptophan + 19 L-tyrosine + 59 L-leucine + 21 L-lysine + 35 L-phenylalanine + 30 L-valine  (cytoplasm)

8474. YMR008C GPI G6 M8 GLNG Golgi N linked glycosylation I sec Och1p complex
   19 GDP-alpha-D-mannose + YMR008C_GPI_G6_M8 => 19 GDP + YMR008C_GPI_G6_M8_GNG_G1  (Golgi)

8475. YMR008C GPI G6 M8 GLNG Golgi N linked glycosylation II sec MPOLI complex
   171 GDP-alpha-D-mannose + YMR008C_GPI_G6_M8_GNG_G1 => 171 GDP + YMR008C_GPI_G6_M8_GNG_G2  (Golgi)

8476. YMR008C GPI G6 M8 GLNG Golgi N linked glycosylation III sec MPoLII complex
   570 GDP-alpha-D-mannose + YMR008C_GPI_G6_M8_GNG_G2 => 570 GDP + YMR008C_GPI_G6_M8_GNG_G3  (Golgi)

8477. YMR008C GPI G6 M8 GLNG Golgi N linked glycosylation II sec Mnn1p Mnn2p Mnn5p complex
   19 GDP-alpha-D-mannose + YMR008C_GPI_G6_M8_GNG_G3 => 19 GDP + YMR008C_GPI_G6_M8_GNG_G4  (Golgi)

8478. YMR008C_GPI_G6_M8_GNG_G4 Mature
   YMR008C_GPI_G6_M8_GNG_G4 => YMR008C_GPI_G6_M8_GNG_G4_mature  (Golgi)

8479. YMR011W_degradation_misfolding_c
   YMR011W_misfolding => YMR011W_subunit  (cytoplasm)

8480. r_YMR011W_subunit_degradation
   703 H2O + 703 ATP + YMR011W_subunit => 703 H+ + 703 phosphate + 24 L-glutamate + 21 L-methionine + 36 L-alanine + 15 L-glutamine + 703 ADP + 14 L-aspartate + 53 L-glycine + 20 L-arginine + 19 L-asparagine + 44 L-serine + 11 L-cysteine + 2 L-histidine + 48 L-isoleucine + 17 L-proline + 35 L-threonine + 10 L-tryptophan + 24 L-tyrosine + 37 L-leucine + 24 L-lysine + 43 L-phenylalanine + 45 L-valine  (cytoplasm)

8481. YMR011W M8 GLNG Golgi N linked glycosylation I sec Och1p complex
   GDP-alpha-D-mannose + YMR011W_M8 => GDP + YMR011W_M8_GNG_G1  (Golgi)

8482. YMR011W M8 GLNG Golgi N linked glycosylation II sec MPOLI complex
   9 GDP-alpha-D-mannose + YMR011W_M8_GNG_G1 => 9 GDP + YMR011W_M8_GNG_G2  (Golgi)

8483. YMR011W M8 GLNG Golgi N linked glycosylation III sec MPoLII complex
   30 GDP-alpha-D-mannose + YMR011W_M8_GNG_G2 => 30 GDP + YMR011W_M8_GNG_G3  (Golgi)

8484. YMR011W M8 GLNG Golgi N linked glycosylation II sec Mnn1p Mnn2p Mnn5p complex
   GDP-alpha-D-mannose + YMR011W_M8_GNG_G3 => GDP + YMR011W_M8_GNG_G4  (Golgi)

8485. YMR011W_M8_GNG_G4 Mature
   YMR011W_M8_GNG_G4 => YMR011W_M8_GNG_G4_mature  (Golgi)

8486. YMR013C ERAD misfold sec Kar2p complex
   13 H2O + 13 ATP + YMR013C => 13 H+ + 13 phosphate + 13 ADP + YMR013C_misf  (endoplasmic reticulum)

8487. YMR013C_ERAD2B
   YMR013C_misf => YMR013C_misf_G1  (endoplasmic reticulum)

8488. YMR013C_ER no real function3
   YMR013C_misf_G1 => YMR013C_misf_G2  (endoplasmic reticulum)

8489. YMR013C_ER no real function4
   YMR013C_misf_G2 => YMR013C_misf_G3  (endoplasmic reticulum)

8490. YMR013C_GPImisfoldII
   YMR013C_misf_G3 => YMR013C_misf_G4  (endoplasmic reticulum)

8491. YMR013C sec Cue1p Ubc6p Ubc7p Hrd1p Hrd3p Der1p complex
   YMR013C_misf_G4 => YMR013C_misf_G5  (endoplasmic reticulum)

8492. YMR013C_ERADM2_sec_Cue1p_Ubc6p_Ubc7p_Doa10p_complex
   YMR013C_misf_G4 => YMR013C_misf_G5  (endoplasmic reticulum)

8493. YMR013C_cycle_accumulation
   YMR013C_misf => YMR013C_misf2  (endoplasmic reticulum)

8494. YMR013C cycle accumulation sec acc kar2p complex
   130 H2O + 130 ATP + YMR013C_misf2 => 130 H+ + 130 phosphate + 130 ADP + YMR013C_misfolding_acc  (endoplasmic reticulum)

8495. YMR013C ERAD sec Dsk2p Rad23p Uba1p complex
   YMR013C_misf_G6 => YMR013C_misfolding  (cytoplasm)

8496. YMR013C_degradation_misfolding_c
   YMR013C_misfolding => YMR013C_subunit  (cytoplasm)

8497. r_YMR013C_subunit_degradation
   674 H2O + 674 ATP + YMR013C_subunit => 674 H+ + 674 phosphate + 16 L-glutamate + 13 L-methionine + 17 L-alanine + 15 L-glutamine + 674 ADP + 17 L-aspartate + 26 L-glycine + 18 L-arginine + 24 L-asparagine + 45 L-serine + 8 L-cysteine + 8 L-histidine + 68 L-isoleucine + 17 L-proline + 33 L-threonine + 7 L-tryptophan + 16 L-tyrosine + 81 L-leucine + 25 L-lysine + 37 L-phenylalanine + 29 L-valine  (cytoplasm)

8498. YMR013C_COPII_TransM_ERGL1B_sec_Sec12p_Sar1p_Sec23p_Sec24p_Bet1p_Bos1p_complex Pre budding complex forming for soluble proteins
   H2O + GTP + YMR013C => H+ + phosphate + GDP + YMR013C_COP_coated  (endoplasmic reticulum)

8499. YMR013C Mature
   YMR013C => YMR013C_mature  (Golgi)

8500. YMR015C ERAD misfold sec Kar2p complex
   13 H2O + 13 ATP + YMR015C => 13 H+ + 13 phosphate + 13 ADP + YMR015C_misf  (endoplasmic reticulum)

8501. YMR015C_ERAD2B
   YMR015C_misf => YMR015C_misf_G1  (endoplasmic reticulum)

8502. YMR015C_ER no real function3
   YMR015C_misf_G1 => YMR015C_misf_G2  (endoplasmic reticulum)

8503. YMR015C_ER no real function4
   YMR015C_misf_G2 => YMR015C_misf_G3  (endoplasmic reticulum)

8504. YMR015C_GPImisfoldII
   YMR015C_misf_G3 => YMR015C_misf_G4  (endoplasmic reticulum)

8505. YMR015C_Survaliancecplx formation of misfoled protein_Yos9p_Hrd3p_Hrd1p_Usa1p_Der1p
   YMR015C_misf_G4 => YMR015C_misf_G5  (endoplasmic reticulum)

8506. YMR015C_cycle_accumulation
   YMR015C_misf => YMR015C_misf2  (endoplasmic reticulum)

8507. YMR015C cycle accumulation sec acc kar2p complex
   130 H2O + 130 ATP + YMR015C_misf2 => 130 H+ + 130 phosphate + 130 ADP + YMR015C_misfolding_acc  (endoplasmic reticulum)

8508. YMR015C ERAD sec Dsk2p Rad23p Uba1p complex
   YMR015C_misf_G6 => YMR015C_misfolding  (cytoplasm)

8509. YMR015C_degradation_misfolding_c
   YMR015C_misfolding => YMR015C_subunit  (cytoplasm)

8510. r_YMR015C_subunit_degradation
   699 H2O + 699 ATP + YMR015C_subunit => 699 H+ + 699 phosphate + 29 L-glutamate + 17 L-methionine + 43 L-alanine + 16 L-glutamine + 699 ADP + 31 L-aspartate + 18 L-glycine + 16 L-arginine + 21 L-asparagine + 32 L-serine + 12 L-cysteine + 13 L-histidine + 35 L-isoleucine + 29 L-proline + 29 L-threonine + 9 L-tryptophan + 21 L-tyrosine + 50 L-leucine + 47 L-lysine + 32 L-phenylalanine + 39 L-valine  (cytoplasm)

8511. YMR015C_s_COPII_normal_ERGL1A_sec_Sec12p_Sar1p_Sec23p_Sec24p_Erv29p_Bet1p_Bos1p_complex Pre budding complex forming for soluble proteins
   H2O + GTP + YMR015C => H+ + phosphate + GDP + YMR015C_COP_coated  (endoplasmic reticulum)

8512. YMR015C Mature
   YMR015C => YMR015C_mature  (Golgi)

8513. YMR015C_mature_GLER3_final demand
   YMR015C_mature => YMR015C_folding  (endoplasmic reticulum)

8514. YMR054W ERAD misfold sec Kar2p complex
   22 H2O + 22 ATP + YMR054W => 22 H+ + 22 phosphate + 22 ADP + YMR054W_misf  (endoplasmic reticulum)

8515. YMR054W_ERAD2B
   YMR054W_misf => YMR054W_misf_G1  (endoplasmic reticulum)

8516. YMR054W_ER no real function3
   YMR054W_misf_G1 => YMR054W_misf_G2  (endoplasmic reticulum)

8517. YMR054W_ER no real function4
   YMR054W_misf_G2 => YMR054W_misf_G3  (endoplasmic reticulum)

8518. YMR054W_GPImisfoldII
   YMR054W_misf_G3 => YMR054W_misf_G4  (endoplasmic reticulum)

8519. YMR054W sec Cue1p Ubc6p Ubc7p Hrd1p Hrd3p Der1p complex
   YMR054W_misf_G4 => YMR054W_misf_G5  (endoplasmic reticulum)

8520. YMR054W_ERADM2_sec_Cue1p_Ubc6p_Ubc7p_Doa10p_complex
   YMR054W_misf_G4 => YMR054W_misf_G5  (endoplasmic reticulum)

8521. YMR054W_cycle_accumulation
   YMR054W_misf => YMR054W_misf2  (endoplasmic reticulum)

8522. YMR054W cycle accumulation sec acc kar2p complex
   220 H2O + 220 ATP + YMR054W_misf2 => 220 H+ + 220 phosphate + 220 ADP + YMR054W_misfolding_acc  (endoplasmic reticulum)

8523. YMR054W ERAD sec Dsk2p Rad23p Uba1p complex
   YMR054W_misf_G6 => YMR054W_misfolding  (cytoplasm)

8524. YMR054W_degradation_misfolding_c
   YMR054W_misfolding => YMR054W_subunit  (cytoplasm)

8525. r_YMR054W_subunit_degradation
   1157 H2O + 1157 ATP + YMR054W_subunit => 1157 H+ + 1157 phosphate + 60 L-glutamate + 36 L-methionine + 50 L-alanine + 37 L-glutamine + 1157 ADP + 51 L-aspartate + 56 L-glycine + 39 L-arginine + 41 L-asparagine + 60 L-serine + 7 L-cysteine + 21 L-histidine + 62 L-isoleucine + 26 L-proline + 48 L-threonine + 15 L-tryptophan + 30 L-tyrosine + 98 L-leucine + 42 L-lysine + 56 L-phenylalanine + 56 L-valine  (cytoplasm)

8526. YMR054W_COPII_TransM_ERGL1B_sec_Sec12p_Sar1p_Sec23p_Sec24p_Bet1p_Bos1p_complex Pre budding complex forming for soluble proteins
   H2O + GTP + YMR054W => H+ + phosphate + GDP + YMR054W_COP_coated  (endoplasmic reticulum)

8527. YMR054W Mature
   YMR054W => YMR054W_mature  (Golgi)

8528. YMR056C folding into m
   YMR056C_peptide => YMR056C_folding  (mitochondrion)

8529. YMR056C Misfolding
   YMR056C_folding => YMR056C_misfolding  (mitochondrion)

8530. YMR056C Misfolding
   YMR056C_misfolding => YMR056C_subunit  (mitochondrion)

8531. YMR058W_degradation_misfolding_c
   YMR058W_misfolding => YMR058W_subunit  (cytoplasm)

8532. r_YMR058W_subunit_degradation
   799 H2O + 799 ATP + YMR058W_subunit => 799 H+ + 799 phosphate + 35 L-glutamate + 20 L-methionine + 27 L-alanine + 26 L-glutamine + 799 ADP + 51 L-aspartate + 35 L-glycine + 15 L-arginine + 44 L-asparagine + 27 L-serine + 6 L-cysteine + 25 L-histidine + 36 L-isoleucine + 28 L-proline + 57 L-threonine + 9 L-tryptophan + 28 L-tyrosine + 46 L-leucine + 21 L-lysine + 34 L-phenylalanine + 46 L-valine  (cytoplasm)

8533. YMR058W M8 GLNG Golgi N linked glycosylation I sec Och1p complex
   13 GDP-alpha-D-mannose + YMR058W_M8 => 13 GDP + YMR058W_M8_GNG_G1  (Golgi)

8534. YMR058W M8 GLNG Golgi N linked glycosylation II sec MPOLI complex
   117 GDP-alpha-D-mannose + YMR058W_M8_GNG_G1 => 117 GDP + YMR058W_M8_GNG_G2  (Golgi)

8535. YMR058W M8 GLNG Golgi N linked glycosylation III sec MPoLII complex
   390 GDP-alpha-D-mannose + YMR058W_M8_GNG_G2 => 390 GDP + YMR058W_M8_GNG_G3  (Golgi)

8536. YMR058W M8 GLNG Golgi N linked glycosylation II sec Mnn1p Mnn2p Mnn5p complex
   13 GDP-alpha-D-mannose + YMR058W_M8_GNG_G3 => 13 GDP + YMR058W_M8_GNG_G4  (Golgi)

8537. YMR058W_M8_GNG_G4 Mature
   YMR058W_M8_GNG_G4 => YMR058W_M8_GNG_G4_mature  (Golgi)

8538. YMR062C folding into m
   YMR062C_peptide => YMR062C_folding  (mitochondrion)

8539. YMR062C Misfolding
   YMR062C_folding => YMR062C_misfolding  (mitochondrion)

8540. YMR062C Misfolding
   YMR062C_misfolding => YMR062C_subunit  (mitochondrion)

8541. YMR083W folding into m
   YMR083W_peptide => YMR083W_folding  (mitochondrion)

8542. YMR083W Misfolding
   YMR083W_folding => YMR083W_misfolding  (mitochondrion)

8543. YMR083W Misfolding
   YMR083W_misfolding => YMR083W_subunit  (mitochondrion)

8544. YMR087W_DSB_PDI_BIP_NEFS_complex Formation of folding complex with Kar2ATP and disulfide bond formation
   7.125 H2O + 7.125 ATP + YMR087W => 7.125 H+ + 7.125 phosphate + 7.125 ADP + YMR087W_Kar2ATPcplx  (endoplasmic reticulum)

8545. YMR087W DSB ERAD sec Dsk2p Rad23p Uba1p complex
   YMR087W_DSB_misf_G6 => YMR087W_misfolding  (cytoplasm)

8546. YMR087W_degradation_misfolding_c
   YMR087W_misfolding => YMR087W_subunit  (cytoplasm)

8547. r_YMR087W_subunit_degradation
   369 H2O + 369 ATP + YMR087W_subunit => 369 H+ + 369 phosphate + 14 L-glutamate + 11 L-methionine + 14 L-alanine + 8 L-glutamine + 369 ADP + 13 L-aspartate + 23 L-glycine + 11 L-arginine + 14 L-asparagine + 16 L-serine + 8 L-cysteine + 12 L-histidine + 25 L-isoleucine + 17 L-proline + 11 L-threonine + 3 L-tryptophan + 14 L-tyrosine + 29 L-leucine + 16 L-lysine + 12 L-phenylalanine + 14 L-valine  (cytoplasm)

8548. YMR087W_DSB Mature
   YMR087W_DSB => YMR087W_DSB_mature  (Golgi)

8549. YMR088C_degradation_misfolding_c
   YMR088C_misfolding => YMR088C_subunit  (cytoplasm)

8550. r_YMR088C_subunit_degradation
   730 H2O + 730 ATP + YMR088C_subunit => 730 H+ + 730 phosphate + 21 L-glutamate + 11 L-methionine + 35 L-alanine + 16 L-glutamine + 730 ADP + 12 L-aspartate + 37 L-glycine + 19 L-arginine + 23 L-asparagine + 57 L-serine + 9 L-cysteine + 6 L-histidine + 49 L-isoleucine + 19 L-proline + 33 L-threonine + 8 L-tryptophan + 26 L-tyrosine + 78 L-leucine + 24 L-lysine + 41 L-phenylalanine + 39 L-valine  (cytoplasm)

8551. YMR088C M8 GLNG Golgi N linked glycosylation I sec Och1p complex
   3 GDP-alpha-D-mannose + YMR088C_M8 => 3 GDP + YMR088C_M8_GNG_G1  (Golgi)

8552. YMR088C M8 GLNG Golgi N linked glycosylation II sec MPOLI complex
   27 GDP-alpha-D-mannose + YMR088C_M8_GNG_G1 => 27 GDP + YMR088C_M8_GNG_G2  (Golgi)

8553. YMR088C M8 GLNG Golgi N linked glycosylation III sec MPoLII complex
   90 GDP-alpha-D-mannose + YMR088C_M8_GNG_G2 => 90 GDP + YMR088C_M8_GNG_G3  (Golgi)

8554. YMR088C M8 GLNG Golgi N linked glycosylation II sec Mnn1p Mnn2p Mnn5p complex
   3 GDP-alpha-D-mannose + YMR088C_M8_GNG_G3 => 3 GDP + YMR088C_M8_GNG_G4  (Golgi)

8555. YMR088C_M8_GNG_G4 Mature
   YMR088C_M8_GNG_G4 => YMR088C_M8_GNG_G4_mature  (Golgi)

8556. YMR099C folding into n
   YMR099C_peptide => YMR099C_folding  (nucleus)

8557. YMR099C Misfolding
   YMR099C_folding => YMR099C_misfolding  (nucleus)

8558. YMR099C Misfolding
   YMR099C_misfolding => YMR099C_subunit  (nucleus)

8559. YMR101C folding into lp
   YMR101C_peptide => YMR101C_folding  (lipid particle)

8560. YMR101C Misfolding
   YMR101C_folding => YMR101C_misfolding  (lipid particle)

8561. YMR101C Misfolding
   YMR101C_misfolding => YMR101C_subunit  (lipid particle)

8562. YMR108W folding into m
   YMR108W_peptide => YMR108W_folding  (mitochondrion)

8563. YMR108W Misfolding
   YMR108W_folding => YMR108W_misfolding  (mitochondrion)

8564. YMR108W Misfolding
   YMR108W_misfolding => YMR108W_subunit  (mitochondrion)

8565. YMR110C folding into m
   YMR110C_peptide => YMR110C_folding  (mitochondrion)

8566. YMR110C Misfolding
   YMR110C_folding => YMR110C_misfolding  (mitochondrion)

8567. YMR110C Misfolding
   YMR110C_misfolding => YMR110C_subunit  (mitochondrion)

8568. YMR145C folding into m
   YMR145C_peptide => YMR145C_folding  (mitochondrion)

8569. YMR145C Misfolding
   YMR145C_folding => YMR145C_misfolding  (mitochondrion)

8570. YMR145C Misfolding
   YMR145C_misfolding => YMR145C_subunit  (mitochondrion)

8571. YMR162C ERAD misfold sec Kar2p complex
   41 H2O + 41 ATP + YMR162C => 41 H+ + 41 phosphate + 41 ADP + YMR162C_misf  (endoplasmic reticulum)

8572. YMR162C_ERAD2B
   YMR162C_misf => YMR162C_misf_G1  (endoplasmic reticulum)

8573. YMR162C_ER no real function3
   YMR162C_misf_G1 => YMR162C_misf_G2  (endoplasmic reticulum)

8574. YMR162C_ER no real function4
   YMR162C_misf_G2 => YMR162C_misf_G3  (endoplasmic reticulum)

8575. YMR162C_GPImisfoldII
   YMR162C_misf_G3 => YMR162C_misf_G4  (endoplasmic reticulum)

8576. YMR162C_Survaliancecplx formation of misfoled protein_Yos9p_Hrd3p_Hrd1p_Usa1p_Der1p
   YMR162C_misf_G4 => YMR162C_misf_G5  (endoplasmic reticulum)

8577. YMR162C_cycle_accumulation
   YMR162C_misf => YMR162C_misf2  (endoplasmic reticulum)

8578. YMR162C cycle accumulation sec acc kar2p complex
   410 H2O + 410 ATP + YMR162C_misf2 => 410 H+ + 410 phosphate + 410 ADP + YMR162C_misfolding_acc  (endoplasmic reticulum)

8579. YMR162C ERAD sec Dsk2p Rad23p Uba1p complex
   YMR162C_misf_G6 => YMR162C_misfolding  (cytoplasm)

8580. YMR162C_degradation_misfolding_c
   YMR162C_misfolding => YMR162C_subunit  (cytoplasm)

8581. r_YMR162C_subunit_degradation
   2152 H2O + 2152 ATP + YMR162C_subunit => 2152 H+ + 2152 phosphate + 97 L-glutamate + 50 L-methionine + 85 L-alanine + 56 L-glutamine + 2152 ADP + 109 L-aspartate + 83 L-glycine + 83 L-arginine + 104 L-asparagine + 147 L-serine + 21 L-cysteine + 33 L-histidine + 121 L-isoleucine + 55 L-proline + 106 L-threonine + 21 L-tryptophan + 62 L-tyrosine + 152 L-leucine + 111 L-lysine + 70 L-phenylalanine + 91 L-valine  (cytoplasm)

8582. YMR162C_COPII_TransM_ERGL1B_sec_Sec12p_Sar1p_Sec23p_Sec24p_Bet1p_Bos1p_complex Pre budding complex forming for soluble proteins
   H2O + GTP + YMR162C => H+ + phosphate + GDP + YMR162C_COP_coated  (endoplasmic reticulum)

8583. YMR162C Mature
   YMR162C => YMR162C_mature  (Golgi)

8584. YMR189W folding into m
   YMR189W_peptide => YMR189W_folding  (mitochondrion)

8585. YMR189W Misfolding
   YMR189W_folding => YMR189W_misfolding  (mitochondrion)

8586. YMR189W Misfolding
   YMR189W_misfolding => YMR189W_subunit  (mitochondrion)

8587. YMR202W ERAD misfold sec Kar2p complex
   6 H2O + 6 ATP + YMR202W => 6 H+ + 6 phosphate + 6 ADP + YMR202W_misf  (endoplasmic reticulum)

8588. YMR202W_ERAD2B
   YMR202W_misf => YMR202W_misf_G1  (endoplasmic reticulum)